AGORA2 Blautia nov ERR2230067: Cell wall biosynthesis
Organism: Blautia nov ERR2230067
40 reactions and 27 genes.

1. CDP-glycerol polyglycerophosphate glycerophosphotransferase
   N-Acetyl-beta-D-mannosaminyl-1,4-N-acetyl-D- glucosaminyldiphosphoundecaprenol + 45 CDPglycerol ⇌ 45 CMP + 45 proton + Prenol-45n teichoic acid  (cytosol)
   Genes: ERR2230067.contigs.RAST.CDS.2629 and ERR2230067.contigs.RAST.CDS.2631
   MetaNetX MNXR28650

2. D-alanine-polyphosphoribitol ligase
   45 D-alanine + 45 ATP + Prenol-45n teichoic acid → 45 AMP + 45 Water + 45 Diphosphate + Prenol-45n teichoic acid-alanine substituted  (cytosol)
   MetaNetX MNXR28649

3. Teichoic acid D-alanine substituted export
   Peptidoglycan polymer (n-1 subunits) + Prenol-45n teichoic acid-alanine substituted ⇌ glycerol teichoic acid (n=45), linked, D-ala substituted + Undecaprenyl phosphate  (cytosol)
   Genes: ERR2230067.contigs.RAST.CDS.2034 and (ERR2230067.contigs.RAST.CDS.478 or ERR2230067.contigs.RAST.CDS.2035)
   MetaNetX MNXR28654

4. UDP-N-acetylglucosamine:undecaprenylphosphate N-acetylglucosamine -1-phosphate transferase, EC 2.7.8.33
   UDP-N-acetyl-alpha-D-glucosamine(2-) + Undecaprenyl phosphate → UMP + Undecaprenyl diphospho N-acetyl-glucosamine  (cytosol)
   MetaNetX MNXR81467

5. Minor teichoic acid synthesis (n=30)
   Water + 30 UDP-N-acetyl-D-galactosamine(2-) + 30 UDPglucose ⇌ minor teichoic acid (acetylgalactosamine glucose phosphate, n=30) + 30 UDP + 30 UMP  (cytosol)
   Genes: ERR2230067.contigs.RAST.CDS.1727
   MetaNetX MNXR84311

6. teichuronic acid n=45 unlinked GalNAc-GlcA repeated
   45 UDP-N-acetyl-D-galactosamine(2-) + 45 UDP-D-glucuronate ⇌ 45 proton + teichuronic acid (GlcA + GalNac, 45 repeating unit) + 45 UDP + 45 UMP  (cytosol)
   Genes: unknown genes and ERR2230067.contigs.RAST.CDS.2630 and unknown genes
   MetaNetX MNXR67395

7. phospho-N-acetylmuramoyl-pentapeptide-transferase (gamma-glutamate), EC 2.7.8.13
   UDP-N-acetylmuramoyl-L-alanyl-gamma-D-glutamyl-L-lysyl-D-alanyl-D-alanine + Undecaprenyl phosphate → Undecaprenyl-diphospho-N-acetylmuramoyl-L-alanyl-gamma-D-glutamyl-L-lysyl-D-alanyl-D-alanine + UMP  (cytosol)
   Genes: ERR2230067.contigs.RAST.CDS.2897
   MetaNetX MNXR55822

8. UDP-N-acetylglucosamine-N-acetylmuramyl-(pentapeptide)pyrophosphoryl-undecaprenol N-acetylglucosamine transferase, EC 2.4.1.227
   Undecaprenyl-diphospho-N-acetylmuramoyl-L-alanyl-gamma-D-glutamyl-L-lysyl-D-alanyl-D-alanine + UDP-N-acetyl-alpha-D-glucosamine(2-) → proton + Undecaprenyl-diphospho-N-acetylmuramoyl-(N-acetylglucosamine)-L-alanyl-gamma-D-glutamyl-L-lysyl-D-alanyl-D-alanine + UDP  (cytosol)
   Genes: ERR2230067.contigs.RAST.CDS.1151
   MetaNetX MNXR55984

9. glutamine synthetase (uaaGgla), EC 6.3.1.2
   ATP + Ammonium + Undecaprenyl-diphospho-N-acetylmuramoyl-(N-acetylglucosamine)-L-alanyl-gamma-D-glutamyl-L-lysyl-D-alanyl-D-alanine → ADP + proton + hydrogenphosphate + Undecaprenyl-diphospho-N-acetylmuramoyl-(N-acetylglucosamine)-L-alanyl-D-isoglutaminyl-L-lysyl-D-alanyl-D-alanine  (cytosol)
   Genes: ERR2230067.contigs.RAST.CDS.1025
   MetaNetX MNXR83020

10. phospho-N-acetylmuramoyl-pentapeptide-transferase (meso-2,6-diaminopimelate), EC 2.7.8.13
   Undecaprenyl phosphate + UDP-N-acetylmuramoyl-L-alanyl-D-glutamyl-meso-2,6-diaminopimeloyl-D-alanyl-D-alanine → Undecaprenyl-diphospho-N-acetylmuramoyl-L-alanyl-D-glutamyl-meso-2,6-diaminopimeloyl-D-alanyl-D-alanine + UMP  (cytosol)
   Genes: ERR2230067.contigs.RAST.CDS.2897
   MetaNetX MNXR4101

11. UDP-N-acetylglucosamine-N-acetylmuramyl-(pentapeptide)pyrophosphoryl-undecaprenol N-acetylglucosamine transferase, EC 2.4.1.227
   UDP-N-acetyl-alpha-D-glucosamine(2-) + Undecaprenyl-diphospho-N-acetylmuramoyl-L-alanyl-D-glutamyl-meso-2,6-diaminopimeloyl-D-alanyl-D-alanine → proton + Undecaprenyl-diphospho-N-acetylmuramoyl-(N-acetylglucosamine)-L-ala-D-glu-meso-2,6-diaminopimeloyl-D-ala-D-ala + UDP  (cytosol)
   Genes: ERR2230067.contigs.RAST.CDS.1151
   MetaNetX MNXR55985

12. glutamine synthetase (uaagmda), EC 6.3.1.2
   ATP + Ammonium + Undecaprenyl-diphospho-N-acetylmuramoyl-(N-acetylglucosamine)-L-ala-D-glu-meso-2,6-diaminopimeloyl-D-ala-D-ala → ADP + proton + hydrogenphosphate + Undecaprenyl-diphospho-N-acetylmuramoyl-(N-acetylglucosamine)-L-alanyl-D-glutaminyl-meso-2,6-diaminopimeloyl-D-alanyl-D-alanine  (cytosol)
   Genes: ERR2230067.contigs.RAST.CDS.1025
   MetaNetX MNXR83021

13. Peptidoglycan subunit synthesis
   Peptidoglycan polymer (n-1 subunits) + proton + Undecaprenyl-diphospho-N-acetylmuramoyl-(N-acetylglucosamine)-L-ala-D-glu-meso-2,6-diaminopimeloyl-D-ala-D-ala → Peptidoglycan polymer (n subunits) + Carbon dioxide + Undecaprenyl diphosphate  (cytosol)
   Genes: ERR2230067.contigs.RAST.CDS.2110
   MetaNetX MNXR67415

14. undecaprenyl-diphosphatase, EC 3.6.1.27
   Water + Undecaprenyl diphosphate → proton + hydrogenphosphate + Undecaprenyl phosphate  (cytosol)
   Genes: ERR2230067.contigs.RAST.CDS.2059 or ERR2230067.contigs.RAST.CDS.1754
   MetaNetX MNXR55989

15. Teichoic acid glucose substituted export
   Peptidoglycan polymer (n-1 subunits) + Prenol-45n teichoic acid-glucose substituted ⇌ glycerol teichoic acid (n=45), linked, glucose substituted + Undecaprenyl phosphate  (cytosol)
   Genes: ERR2230067.contigs.RAST.CDS.2034 and (ERR2230067.contigs.RAST.CDS.2035 or ERR2230067.contigs.RAST.CDS.478)
   MetaNetX MNXR28653

16. Teichoic acid unsubstituted export
   Peptidoglycan polymer (n-1 subunits) + Prenol-45n teichoic acid ⇌ glycerol teichoic acid (n=45), linked, unsubstituted + Undecaprenyl phosphate  (cytosol)
   Genes: ERR2230067.contigs.RAST.CDS.2034 and (ERR2230067.contigs.RAST.CDS.478 or ERR2230067.contigs.RAST.CDS.2035)
   MetaNetX MNXR28652

17. Polyglycerol-phosphate alpha-glucosyltransferase
   Prenol-45n teichoic acid + 45 UDPglucose ⇌ 45 proton + Prenol-45n teichoic acid-glucose substituted + 45 UDP  (cytosol)
   MetaNetX MNXR80491

18. Ethanolamine ammonia-lyase, EC 4.3.1.7
   Ethanolamine → Acetaldehyde + Ammonium  (cytosol)
   Genes: ERR2230067.contigs.RAST.CDS.617 or ERR2230067.contigs.RAST.CDS.618
   Rhea 15316; KEGG R00749; MetaNetX MNXR97968

19. glucosamine-1-phosphate N-acetyltransferase, EC 2.3.1.157
   Acetyl-CoA + D-Glucosamine 1-phosphate → N-Acetyl-D-glucosamine 1-phosphate + Coenzyme A + proton  (cytosol)
   Genes: ERR2230067.contigs.RAST.CDS.3145 and unknown gene
   MetaNetX MNXR2417

20. glutamine synthetase (uaaAgld), EC 6.3.1.2
   ATP + Ammonium + Undecaprenyl-diphospho-N-acetylmuramoyl-(N-acetylglucosamine)-L-alanyl-D-glutamyl-L-lysyl-D-alanyl-D-alanine → ADP + proton + hydrogenphosphate + Undecaprenyl-diphospho-N-acetylmuramoyl-(N-acetylglucosamine)-L-alanyl-D-glutaminyl-L-lysyl-D-alanyl-D-alanine  (cytosol)
   Genes: ERR2230067.contigs.RAST.CDS.1025
   MetaNetX MNXR83019

21. Hexadecanoyl(palmitoyl)-glycerol-3-phosphate O-acyltransferase
   Glycerol 3-phosphate + fa6coa,Iso-C16:0 CoA Isohexadecanoyl-CoA ⇌ 1-hexadecanoyl-sn-glycerol 3-phosphate + Coenzyme A  (cytosol)
   Genes: ERR2230067.contigs.RAST.CDS.883 and ERR2230067.contigs.RAST.CDS.2401
   MetaNetX MNXR80496

22. phosphoglucosamine mutase, EC 5.4.2.10
   D-Glucosamine 1-phosphate ⇌ D-Glucosamine 6-phosphate  (cytosol)
   Genes: ERR2230067.contigs.RAST.CDS.2542 or ERR2230067.contigs.RAST.CDS.2998
   MetaNetX MNXR4183

23. Stearoyl-glycerol-3-phosphate O-acyltransferase
   Glycerol 3-phosphate + Stearoyl-CoA (n-C18:0CoA) → 1-octadecanoyl-sn-glycerol 3-phosphate + Coenzyme A  (cytosol)
   Genes: ERR2230067.contigs.RAST.CDS.2401 and ERR2230067.contigs.RAST.CDS.883
   MetaNetX MNXR92341

24. Tetradecanoyl-CoA(myristoyl)-glycerol-3-phosphate O-acyltransferase
   Glycerol 3-phosphate + Tetradecanoyl-CoA (n-C14:0CoA) ⇌ 1-tetradecanoyl-sn-glycerol 3-phosphate + Coenzyme A  (cytosol)
   Genes: ERR2230067.contigs.RAST.CDS.2401 and ERR2230067.contigs.RAST.CDS.883
   MetaNetX MNXR28660

25. DTDP-4-Dehydrorhamnose 3, 5-Epimerase, EC 5.1.3.13
   dTDP-4-dehydro-6-deoxy-alpha-D-glucose(2-) → dTDP-4-dehydro-6-deoxy-L-mannose(2-)  (cytosol)
   Genes: ERR2230067.contigs.RAST.CDS.912 or ERR2230067.contigs.RAST.CDS.2033
   MetaNetX MNXR74752

26. myristoyl-lipoteichoic acid synthesis (n=24), linked, unsubstituted, EC 2.7.8.12
   24 CDPglycerol + Diglucosyl-1,2 dimyristoylglycerol ⇌ 24 CMP + 24 proton + Myristoyllipoteichoic acid (n=24), linked, unsubstituted  (cytosol)
   Genes: ERR2230067.contigs.RAST.CDS.2629
   MetaNetX MNXR28747

27. palmitoyl-lipoteichoic acid synthesis (n=24), linked, unsubstituted, EC 2.7.8.12
   24 CDPglycerol + Diglucosyl-1,2 dipalmitoylglycerol ⇌ 24 CMP + 24 proton + Palmitoyllipoteichoic acid (n=24), linked, unsubstituted  (cytosol)
   Genes: ERR2230067.contigs.RAST.CDS.2629
   MetaNetX MNXR28746

28. stearoyl-lipoteichoic acid synthesis (n=24), linked, unsubstituted, EC 2.7.8.12
   24 CDPglycerol + Diglucosyl-1,2 distearoylglycerol ⇌ 24 CMP + 24 proton + Stearoyllipoteichoic acid (n=24), linked, unsubstituted  (cytosol)
   Genes: ERR2230067.contigs.RAST.CDS.2629
   MetaNetX MNXR28748

29. anteisopentadecanoyl-lipoteichoic acid synthesis (n=24), linked, unsubstituted, EC 2.7.8.12
   24 CDPglycerol + Diglucosyl-1,2 dianteisopentadecanoylglycerol ⇌ Anteisopentadecanoyllipoteichoic acid (n=24), linked, unsubstituted + 24 CMP + 24 proton  (cytosol)
   Genes: ERR2230067.contigs.RAST.CDS.2629
   MetaNetX MNXR28753

30. anteisoheptadecanoyl-lipoteichoic acid synthesis (n=24), linked, unsubstituted, EC 2.7.8.12
   24 CDPglycerol + Diglucosyl-1,2 dianteisoheptadecanoylglycerol ⇌ Anteisoheptadecanoyllipoteichoic acid (n=24), linked, unsubstituted + 24 CMP + 24 proton  (cytosol)
   Genes: ERR2230067.contigs.RAST.CDS.2629
   MetaNetX MNXR28750

31. isotetradecanoyl-lipoteichoic acid synthesis (n=24), linked, unsubstituted, EC 2.7.8.12
   24 CDPglycerol + Diglucosyl-1,2 diisotetradecanoylglycerol ⇌ 24 CMP + 24 proton + Isotetradecanoyllipoteichoic acid (n=24), linked, unsubstituted  (cytosol)
   Genes: ERR2230067.contigs.RAST.CDS.2629
   MetaNetX MNXR28751

32. isopentadecanoyl-lipoteichoic acid synthesis (n=24), linked, unsubstituted, EC 2.7.8.12
   24 CDPglycerol + Diglucosyl-1,2 diisopentadecanoylglycerol ⇌ 24 CMP + 24 proton + Isopentadecanoyllipoteichoic acid (n=24), linked, unsubstituted  (cytosol)
   Genes: ERR2230067.contigs.RAST.CDS.2629
   MetaNetX MNXR28752

33. isohexadecanoyl-lipoteichoic acid synthesis (n=24), linked, unsubstituted, EC 2.7.8.12
   24 CDPglycerol + Diglucosyl-1,2 diisohexadecanoylglycerol ⇌ 24 CMP + 24 proton + Isohexadecanoyllipoteichoic acid (n=24), linked, unsubstituted  (cytosol)
   Genes: ERR2230067.contigs.RAST.CDS.2629
   MetaNetX MNXR28754

34. isoheptadecanoyl-lipoteichoic acid synthesis (n=24), linked, unsubstituted, EC 2.7.8.12
   24 CDPglycerol + Diglucosyl-1,2 diisoheptadecanoylglycerol ⇌ 24 CMP + 24 proton + Isoheptadecanoyllipoteichoic acid (n=24), linked, unsubstituted  (cytosol)
   Genes: ERR2230067.contigs.RAST.CDS.2629
   MetaNetX MNXR28749

35. UDP-N-acetylenolpyruvoylglucosamine reductase, EC 1.1.1.158
   proton + Nicotinamide adenine dinucleotide phosphate - reduced + UDP-N-acetyl-3-O-(1-carboxyvinyl)-D-glucosamine → Nicotinamide adenine dinucleotide phosphate + UDP-N-acetylmuramate  (cytosol)
   Genes: ERR2230067.contigs.RAST.CDS.2480
   MetaNetX MNXR55988

36. UDP-N-acetylmuramoyl-L-alanine synthetase, EC 6.3.2.8
   L-alanine + ATP + UDP-N-acetylmuramate → ADP + proton + hydrogenphosphate + UDP-N-acetylmuramoyl-L-alanine  (cytosol)
   Genes: ERR2230067.contigs.RAST.CDS.67
   MetaNetX MNXR55986

37. UDP-N-acetylmuramoyl-L-alanyl-D-glutamate synthetase, EC 6.3.2.9
   ATP + D-Glutamate + UDP-N-acetylmuramoyl-L-alanine → ADP + proton + hydrogenphosphate + UDP-N-acetylmuramoyl-L-alanyl-D-glutamate  (cytosol)
   Genes: ERR2230067.contigs.RAST.CDS.2896
   MetaNetX MNXR5205

38. UDP-N-acetylmuramoyl-L-alanyl-D-glutamyl-meso-2,6-diaminopimelate synthetase, EC 6.3.2.13
   meso-2,6-Diaminoheptanedioate + ATP + UDP-N-acetylmuramoyl-L-alanyl-D-glutamate → ADP + proton + hydrogenphosphate + UDP-N-acetylmuramoyl-L-alanyl-D-gamma-glutamyl-meso-2,6-diaminopimelate  (cytosol)
   Genes: ERR2230067.contigs.RAST.CDS.2924
   MetaNetX MNXR5186

39. UDP-N-acetylmuramoyl-L-alanyl-D-glutamyl-meso-2,6-diaminopimeloyl-D-alanyl-D-alanine synthetase, EC 6.3.2.15
   D-Alanyl-D-alanine + ATP + UDP-N-acetylmuramoyl-L-alanyl-D-gamma-glutamyl-meso-2,6-diaminopimelate → ADP + proton + hydrogenphosphate + UDP-N-acetylmuramoyl-L-alanyl-D-glutamyl-meso-2,6-diaminopimeloyl-D-alanyl-D-alanine  (cytosol)
   MetaNetX MNXR5251

40. Undecaprenyl diphosphate synthase, EC 2.5.1.31
   Farnesyl diphosphate + 8 Isopentenyl diphosphate → 8 Diphosphate + Undecaprenyl diphosphate  (cytosol)
   Genes: ERR2230067.contigs.RAST.CDS.819
   MetaNetX MNXR55990

Genes: ERR2230067.contigs.RAST.CDS.2629, ERR2230067.contigs.RAST.CDS.2631, ERR2230067.contigs.RAST.CDS.617, ERR2230067.contigs.RAST.CDS.618, ERR2230067.contigs.RAST.CDS.3145, ERR2230067.contigs.RAST.CDS.1025, ERR2230067.contigs.RAST.CDS.883, ERR2230067.contigs.RAST.CDS.2401, ERR2230067.contigs.RAST.CDS.2897, ERR2230067.contigs.RAST.CDS.2110, ERR2230067.contigs.RAST.CDS.2542, ERR2230067.contigs.RAST.CDS.2998, ERR2230067.contigs.RAST.CDS.912, ERR2230067.contigs.RAST.CDS.2033, ERR2230067.contigs.RAST.CDS.1727, ERR2230067.contigs.RAST.CDS.2034, ERR2230067.contigs.RAST.CDS.478, ERR2230067.contigs.RAST.CDS.2035, ERR2230067.contigs.RAST.CDS.2630, ERR2230067.contigs.RAST.CDS.2924, ERR2230067.contigs.RAST.CDS.1151, ERR2230067.contigs.RAST.CDS.2896, ERR2230067.contigs.RAST.CDS.67, ERR2230067.contigs.RAST.CDS.2480, ERR2230067.contigs.RAST.CDS.2059, ERR2230067.contigs.RAST.CDS.1754, ERR2230067.contigs.RAST.CDS.819